Lactobacillus rhamnosus R0011 (Tjmoutinho/Lactobacillus): Glycerophospholipid metabolism
Organism: Lacticaseibacillus rhamnosus R0011
10 reactions and 9 genes.
The model file names no subsystems; reactions are grouped by the subsystem or pathway that their identifiers have in BiGG, VMH, KEGG or MetaCyc, so a group may be only a fragment of its pathway.

reaction | equation | compartment | EC | gene rule | PMID
rxn00758_c: sn-Glycero-3-phosphocholine glycerophosphohydrolase | H2O + Glycerophosphocholine → H+ + Glycerol-3-phosphate + Choline | cytosol | 3.1.4.2, 3.1.4.46 | 880592_._5_._peg_._1230 or 880592_._5_._peg_._2124 or 880592_._5_._peg_._879 | -
rxn00612_c: sn-Glycerol-3-phosphate:NADP+ 2-oxidoreductase | NADP + Glycerol-3-phosphate ⇌ NADPH + H+ + Glycerone-phosphate | cytosol | 1.1.1.94 | 880592_._5_._peg_._76 or 880592_._5_._peg_._76 | -
rxn00611_c: sn-Glycerol-3-phosphate:NAD+ 2-oxidoreductase | NAD + Glycerol-3-phosphate ⇌ NADH + H+ + Glycerone-phosphate | cytosol | 1.1.1.8, 1.1.1.94 | 880592_._5_._peg_._76 or 880592_._5_._peg_._76 | -
rxn05919_c: Acyl-CoA:glycerone-phosphate O-acyltransferase | Glycerone-phosphate + Acyl-CoA ⇌ CoA + Acylglycerone phosphate | cytosol | 2.3.1.42 | 880592_._5_._peg_._1906 | -
rxn00616_c: sn-Glycerol-3-phosphate:(acceptor) 2-oxidoreductase | FAD + H+ + Glycerol-3-phosphate ⇌ Glycerone-phosphate + FADH2 | cytosol | 1.1.5.3, 1.1.99.5 | 880592_._5_._peg_._1968 | -
rxn01073_c: sn-Glycero-3-phosphoethanolamine glycerophosphohydrolase | H2O + Glycerophosphoethanolamine ⇌ H+ + Glycerol-3-phosphate + Aminoethanol | cytosol | 3.1.4.2, 3.1.4.46 | 880592_._5_._peg_._1230 or 880592_._5_._peg_._2124 or 880592_._5_._peg_._879 | -
rxn00621_c: CTP:sn-glycerol-3-phosphate cytidylyltransferase | CTP + Glycerol-3-phosphate → PPi + CDPglycerol | cytosol | 2.7.7.39 | - | -
rxn00539_c: ethanolamine ammonia-lyase (acetaldehyde-forming) | Aminoethanol ⇌ NH3 + Acetaldehyde | cytosol | 4.3.1.7 | 880592_._5_._peg_._242 | -
rxn00751_c: ATP:choline phosphotransferase | ATP + Choline ⇌ ADP + H+ + Phosphocholine | cytosol | 2.7.1.32 | 880592_._5_._peg_._618 | -
rxn01479_c: CTP:ethanolamine-phosphate cytidylyltransferase | CTP + Phosphoethanolamine ⇌ PPi + CDPethanolamine | cytosol | 2.7.7.14 | 880592_._5_._peg_._823 | -

Genes: 880592_._5_._peg_._242, 880592_._5_._peg_._76, 880592_._5_._peg_._1230, 880592_._5_._peg_._2124, 880592_._5_._peg_._879, 880592_._5_._peg_._823, 880592_._5_._peg_._618, 880592_._5_._peg_._1906, 880592_._5_._peg_._1968